Degradation of aromatic compounds - Amedibacterium intestinale 9CBEGH2
KEGG pathway absi01220
Organism: Amedibacterium intestinale 9CBEGH2 (Prokaryotes > Bacteria > other Bacillota > Amedibacterium)
Derived from the reference map by orthology, which does not show that the pathway is active here.
Class: Pathway map

Microorganisms are known to be capable of degrading diverse chemical substances including man-made chemicals in the environment that are mostly aromatic compounds. This diagram illustrates combination patterns of reaction modules for biodegradation of aromatic compounds, consisting of three main types of ring dihydroxylation modules, followed by meta- or ortho-cleavage modules, together with an optional preprocessing module for converting methyl group to carboxyl group on the aromatic ring.

Reactions
- 2-Carboxy-2,5-dihydro-5-oxofuran-2-acetate => 2-Oxo-2,3-dihydrofuran-5-acetate. 2-Carboxy-2,5-dihydro-5-oxofuran-2-acetate <=> 2-Oxo-2,3-dihydrofuran-5-acetate + CO2 (R03470, EC 4.1.1.44). Catalysed by 4-carboxymuconolactone decarboxylase: A9CBEGH2_18390.
- Phenol => 4-Hydroxybenzoate. 4-Hydroxybenzoate <=> Phenol + CO2 (R01238, EC 4.1.1.61). Catalysed by flavin prenyltransferase: A9CBEGH2_15520.
